Nucleotide metabolism in Homo sapiens (part 2 of 3)
Subsystem of ecModel (SysBioChalmers/EnzymeConstrained_humanModels), a genome-scale metabolic model of Homo sapiens. It holds 575 reactions and 173 genes.

- 9.6117e-07 prot_Q96P26 [extracellular] + pmet_HMR_7725 [lysosome] → Pi [lysosome] + thymidine [lysosome]. (No7), encoded by NT5C1B.
- 4.5687e-05 prot_Q9NPB1 [extracellular] + pmet_HMR_7725 [lysosome] → Pi [lysosome] + thymidine [lysosome]. (No8), encoded by NT5M.
- GMP + H2O → pmet_HMR_7728 in the lysosome. (arm), encoded by NT5C2 or NT5C1A or NT5C3A or NT5C or NT5E or NT5C3B or NT5C1B or NT5M or NT5C1B-RDH14.
- 9.6117e-07 prot_P49902 [extracellular] + pmet_HMR_7728 [lysosome] → guanosine [lysosome] + Pi [lysosome]. (No1), encoded by NT5C2.
- 9.6117e-07 prot_Q9BXI3 [extracellular] + pmet_HMR_7728 [lysosome] → guanosine [lysosome] + Pi [lysosome]. (No2), encoded by NT5C1A.
- 9.6117e-07 prot_Q9H0P0 [extracellular] + pmet_HMR_7728 [lysosome] → guanosine [lysosome] + Pi [lysosome]. (No3), encoded by NT5C3A.
- 2.8607e-07 prot_Q8TCD5 [extracellular] + pmet_HMR_7728 [lysosome] → guanosine [lysosome] + Pi [lysosome]. (No4), encoded by NT5C.
- 9.6117e-07 prot_P21589 [extracellular] + pmet_HMR_7728 [lysosome] → guanosine [lysosome] + Pi [lysosome]. (No5), encoded by NT5E.
- 9.6117e-07 prot_Q969T7 [extracellular] + pmet_HMR_7728 [lysosome] → guanosine [lysosome] + Pi [lysosome]. (No6), encoded by NT5C3B.
- 9.6117e-07 prot_Q96P26 [extracellular] + pmet_HMR_7728 [lysosome] → guanosine [lysosome] + Pi [lysosome]. (No7), encoded by NT5C1B.
- 2.8607e-07 prot_Q9NPB1 [extracellular] + pmet_HMR_7728 [lysosome] → guanosine [lysosome] + Pi [lysosome]. (No8), encoded by NT5M.
- ADP [cytosol] + GDP [cytosol] + 3.5476e-07 prot_Q9Y6K8 [extracellular] → AMP [cytosol] + GTP [cytosol]. (No1), encoded by AK5.
- ADP [mitochondria] + GDP [mitochondria] + 2.3742e-06 prot_Q9UIJ7 [extracellular] → AMP [mitochondria] + GTP [mitochondria]. (No1), encoded by AK3.
- 2 UDP [cytosol] + 1.4775e-06 prot_P30085 [extracellular] → UMP [cytosol] + UTP [cytosol]. (No1), encoded by CMPK1.
- 2 UDP [nucleus] + 1.4775e-06 prot_P30085 [extracellular] → UMP [nucleus] + UTP [nucleus]. (No1), encoded by CMPK1.
- CTP [nucleus] + UMP [nucleus] + 1.4775e-06 prot_P30085 [extracellular] → CDP [nucleus] + UDP [nucleus]. (reversible) (No1), encoded by CMPK1.
- CDP [nucleus] + UDP [nucleus] + 1.4775e-06 prot_P30085 [extracellular] → CTP [nucleus] + UMP [nucleus]. (No1), encoded by CMPK1.
- ADP + CTP → pmet_HMR_7885 in the nucleus. (arm), encoded by NME1-NME2 or NME1 or NME2.
- 1.213e-06 prot_P15531 [extracellular] + pmet_HMR_7885 [nucleus] → ATP [nucleus] + CDP [nucleus]. (No1), encoded by NME1.
- CDP [nucleus] + dGDP [nucleus] + 1.4775e-06 prot_P30085 [extracellular] → CMP [nucleus] + dGTP [nucleus]. (No1), encoded by CMPK1.
- ADP + dGTP → pmet_HMR_7888 in the nucleus. (arm), encoded by NME1-NME2 or NME1 or NME2.
- 1.9841e-07 prot_P15531 [extracellular] + pmet_HMR_7888 [nucleus] → ATP [nucleus] + dGDP [nucleus]. (No1), encoded by NME1.
- dGDP [nucleus] + UDP [nucleus] + 1.4775e-06 prot_P30085 [extracellular] → dGTP [nucleus] + UMP [nucleus]. (No1), encoded by CMPK1.
- dGTP [nucleus] + UMP [nucleus] + 1.4775e-06 prot_P30085 [extracellular] → dGDP [nucleus] + UDP [nucleus]. (reversible) (No1), encoded by CMPK1.
- dCDP [nucleus] + dGDP [nucleus] + 1.4775e-06 prot_P30085 [extracellular] → dCMP [nucleus] + dGTP [nucleus]. (No1), encoded by CMPK1.
- ADP [nucleus] + dCMP [nucleus] + H+ [nucleus] + 8.5208e-05 prot_P27707 [extracellular] → ATP [nucleus] + deoxycytidine [nucleus]. (No1), encoded by DCK.
- deoxycytidine [nucleus] + H2O [nucleus] + 2.8935e-07 prot_Q9GZX7 [extracellular] → deoxyuridine [nucleus] + NH3 [nucleus]. (No1), encoded by AICDA.
- ATP [nucleus] + deoxycytidine [nucleus] + 0.00069444 prot_P27707 [extracellular] → ADP [nucleus] + dCMP [nucleus] + H+ [nucleus]. (reversible) (No1), encoded by DCK.
- dCMP [nucleus] + H+ [nucleus] + UDP [nucleus] + 8.5208e-05 prot_P27707 [extracellular] → deoxycytidine [nucleus] + UTP [nucleus]. (No1), encoded by DCK.
- deoxycytidine [nucleus] + UTP [nucleus] + 0.0015518 prot_P27707 [extracellular] → dCMP [nucleus] + H+ [nucleus] + UDP [nucleus]. (reversible) (No1), encoded by DCK.
- dCMP [nucleus] + dGTP [nucleus] + 3.8052e-06 prot_P30085 [extracellular] → dCDP [nucleus] + dGDP [nucleus]. (reversible) (No1), encoded by CMPK1.
- dCDP [nucleus] + UDP [nucleus] + 1.4775e-06 prot_P30085 [extracellular] → dCTP [nucleus] + UMP [nucleus]. (No1), encoded by CMPK1.
- ADP + dCTP → pmet_HMR_7891 in the nucleus. (arm), encoded by NME1-NME2 or NME1 or NME2.
- 1.9841e-07 prot_P15531 [extracellular] + pmet_HMR_7891 [nucleus] → ATP [nucleus] + dCDP [nucleus]. (No1), encoded by NME1.
- 2 dCDP [nucleus] + 1.4775e-06 prot_P30085 [extracellular] → dCMP [nucleus] + dCTP [nucleus]. (No1), encoded by CMPK1.
- dCMP [nucleus] + dCTP [nucleus] + 3.8052e-06 prot_P30085 [extracellular] → 2 dCDP [nucleus]. (reversible) (No1), encoded by CMPK1.
- dADP [nucleus] + dCDP [nucleus] + 1.4775e-06 prot_P30085 [extracellular] → dATP [nucleus] + dCMP [nucleus]. (No1), encoded by CMPK1.
- ADP + dATP → pmet_HMR_7892 in the nucleus. (arm), encoded by NME1-NME2 or NME1 or NME2.
- 1.9841e-07 prot_P15531 [extracellular] + pmet_HMR_7892 [nucleus] → ATP [nucleus] + dADP [nucleus]. (No1), encoded by NME1.
- dADP [nucleus] + UDP [nucleus] + 1.4775e-06 prot_P30085 [extracellular] → dATP [nucleus] + UMP [nucleus]. (No1), encoded by CMPK1.
- dATP [nucleus] + UMP [nucleus] + 1.4775e-06 prot_P30085 [extracellular] → dADP [nucleus] + UDP [nucleus]. (reversible) (No1), encoded by CMPK1.
- CDP [nucleus] + dADP [nucleus] + 1.4775e-06 prot_P30085 [extracellular] → CMP [nucleus] + dATP [nucleus]. (No1), encoded by CMPK1.
- dATP [nucleus] + dCMP [nucleus] + 3.8052e-06 prot_P30085 [extracellular] → dADP [nucleus] + dCDP [nucleus]. (reversible) (No1), encoded by CMPK1.
- ATP + dADP → pmet_HMR_7892_REV in the nucleus. (reversible) (arm), encoded by NME1-NME2 or NME1 or NME2.
- 1.0522e-06 prot_P15531 [extracellular] + pmet_HMR_7892_REV [nucleus] → ADP [nucleus] + dATP [nucleus]. (reversible) (No1), encoded by NME1.
- CMP [nucleus] + dATP [nucleus] + 2.1368e-06 prot_P30085 [extracellular] → CDP [nucleus] + dADP [nucleus]. (reversible) (No1), encoded by CMPK1.
- ADP [nucleus] + CDP [nucleus] + 1.4775e-06 prot_P30085 [extracellular] → ATP [nucleus] + CMP [nucleus]. (No1), encoded by CMPK1.
- CDP [nucleus] + dCDP [nucleus] + 1.4775e-06 prot_P30085 [extracellular] → CTP [nucleus] + dCMP [nucleus]. (No1), encoded by CMPK1.
- CTP [nucleus] + dCMP [nucleus] + 3.8052e-06 prot_P30085 [extracellular] → CDP [nucleus] + dCDP [nucleus]. (reversible) (No1), encoded by CMPK1.
- CDP [nucleus] + GDP [nucleus] + 7.3099e-06 prot_P30085 [extracellular] → CMP [nucleus] + GTP [nucleus]. (No1), encoded by CMPK1.
- 2 CDP [nucleus] + 1.4775e-06 prot_P30085 [extracellular] → CMP [nucleus] + CTP [nucleus]. (No1), encoded by CMPK1.
- CMP [nucleus] + CTP [nucleus] + 2.1368e-06 prot_P30085 [extracellular] → 2 CDP [nucleus]. (reversible) (No1), encoded by CMPK1.
- CDP [nucleus] + UDP [nucleus] + 1.4775e-06 prot_P30085 [extracellular] → CMP [nucleus] + UTP [nucleus]. (No1), encoded by CMPK1.
- ADP + UTP → pmet_HMR_7884 in the nucleus. (arm), encoded by NME1-NME2 or NME1 or NME2.
- 1.9841e-07 prot_P15531 [extracellular] + pmet_HMR_7884 [nucleus] → ATP [nucleus] + UDP [nucleus]. (No1), encoded by NME1.
- 1.9841e-07 prot_P22392 [extracellular] + pmet_HMR_7884 [nucleus] → ATP [nucleus] + UDP [nucleus]. (No2), encoded by NME2.
- UMP [nucleus] + UTP [nucleus] + 1.4775e-06 prot_P30085 [extracellular] → 2 UDP [nucleus]. (reversible) (No1), encoded by CMPK1.
- dCMP [nucleus] + UTP [nucleus] + 3.8052e-06 prot_P30085 [extracellular] → dCDP [nucleus] + UDP [nucleus]. (reversible) (No1), encoded by CMPK1.
- dCDP [nucleus] + UDP [nucleus] + 1.4775e-06 prot_P30085 [extracellular] → dCMP [nucleus] + UTP [nucleus]. (No1), encoded by CMPK1.
- ATP [nucleus] + dCMP [nucleus] + 3.8052e-06 prot_P30085 [extracellular] → ADP [nucleus] + dCDP [nucleus]. (reversible) (No1), encoded by CMPK1.
- ADP [nucleus] + dCDP [nucleus] + 1.4775e-06 prot_P30085 [extracellular] → ATP [nucleus] + dCMP [nucleus]. (No1), encoded by CMPK1.
- dCMP [nucleus] + GTP [nucleus] + 3.8052e-06 prot_P30085 [extracellular] → dCDP [nucleus] + GDP [nucleus]. (reversible) (No1), encoded by CMPK1.
- dCDP [nucleus] + GDP [nucleus] + 7.3099e-06 prot_P30085 [extracellular] → dCMP [nucleus] + GTP [nucleus]. (No1), encoded by CMPK1.
- CDP [nucleus] + dCDP [nucleus] + 1.4775e-06 prot_P30085 [extracellular] → CMP [nucleus] + dCTP [nucleus]. (No1), encoded by CMPK1.
- dCTP [nucleus] + UMP [nucleus] + 1.4775e-06 prot_P30085 [extracellular] → dCDP [nucleus] + UDP [nucleus]. (reversible) (No1), encoded by CMPK1.
- ATP + dCDP → pmet_HMR_7891_REV in the nucleus. (reversible) (arm), encoded by NME1-NME2 or NME1 or NME2.
- 1.0522e-06 prot_P15531 [extracellular] + pmet_HMR_7891_REV [nucleus] → ADP [nucleus] + dCTP [nucleus]. (reversible) (No1), encoded by NME1.
- CMP [nucleus] + dCTP [nucleus] + 2.1368e-06 prot_P30085 [extracellular] → CDP [nucleus] + dCDP [nucleus]. (reversible) (No1), encoded by CMPK1.
- ATP + CDP → pmet_HMR_7885_REV in the nucleus. (reversible) (arm), encoded by NME1-NME2 or NME1 or NME2.
- 1.0522e-06 prot_P15531 [extracellular] + pmet_HMR_7885_REV [nucleus] → ADP [nucleus] + CTP [nucleus]. (reversible) (No1), encoded by NME1.
- 1.0522e-06 prot_P22392 [extracellular] + pmet_HMR_7885_REV [nucleus] → ADP [nucleus] + CTP [nucleus]. (reversible) (No2), encoded by NME2.
- 1.0522e-06 prot_P22392 [extracellular] + pmet_HMR_7891_REV [nucleus] → ADP [nucleus] + dCTP [nucleus]. (reversible) (No2), encoded by NME2.
- CMP [nucleus] + UTP [nucleus] + 2.1368e-06 prot_P30085 [extracellular] → CDP [nucleus] + UDP [nucleus]. (reversible) (No1), encoded by CMPK1.
- 1.0522e-06 prot_P22392 [extracellular] + pmet_HMR_7892_REV [nucleus] → ADP [nucleus] + dATP [nucleus]. (reversible) (No2), encoded by NME2.
- GTP [nucleus] + UMP [nucleus] + 1.4775e-06 prot_P30085 [extracellular] → GDP [nucleus] + UDP [nucleus]. (reversible) (No1), encoded by CMPK1.
- ATP [nucleus] + UMP [nucleus] + 1.4775e-06 prot_P30085 [extracellular] → ADP [nucleus] + UDP [nucleus]. (reversible) (No1), encoded by CMPK1.
- 1.9841e-07 prot_P22392 [extracellular] + pmet_HMR_7892 [nucleus] → ATP [nucleus] + dADP [nucleus]. (No2), encoded by NME2.
- 1.9841e-07 prot_P22392 [extracellular] + pmet_HMR_7891 [nucleus] → ATP [nucleus] + dCDP [nucleus]. (No2), encoded by NME2.
- ATP + dGDP → pmet_HMR_7888_REV in the nucleus. (reversible) (arm), encoded by NME1-NME2 or NME1 or NME2.
- 1.0522e-06 prot_P15531 [extracellular] + pmet_HMR_7888_REV [nucleus] → ADP [nucleus] + dGTP [nucleus]. (reversible) (No1), encoded by NME1.
- CMP [nucleus] + dGTP [nucleus] + 2.1368e-06 prot_P30085 [extracellular] → CDP [nucleus] + dGDP [nucleus]. (reversible) (No1), encoded by CMPK1.
- 1.0522e-06 prot_P22392 [extracellular] + pmet_HMR_7888_REV [nucleus] → ADP [nucleus] + dGTP [nucleus]. (reversible) (No2), encoded by NME2.
- 1.9841e-07 prot_P22392 [extracellular] + pmet_HMR_7888 [nucleus] → ATP [nucleus] + dGDP [nucleus]. (No2), encoded by NME2.
- 1.213e-06 prot_P22392 [extracellular] + pmet_HMR_7885 [nucleus] → ATP [nucleus] + CDP [nucleus]. (No2), encoded by NME2.
- GDP [cytosol] + UDP [cytosol] + 7.3099e-06 prot_P30085 [extracellular] → GTP [cytosol] + UMP [cytosol]. (No1), encoded by CMPK1.
- GDP [nucleus] + UDP [nucleus] + 7.3099e-06 prot_P30085 [extracellular] → GTP [nucleus] + UMP [nucleus]. (No1), encoded by CMPK1.
- ADP [mitochondria] + UDP [mitochondria] + 1.4775e-06 prot_Q5EBM0 [extracellular] → ATP [mitochondria] + UMP [mitochondria]. (No1), encoded by CMPK2.
- H2O + UMP → pmet_HMR_7717 in the mitochondria. (arm), encoded by NT5C2 or NT5C1A or NT5C3A or NT5C or NT5E or NT5C3B or NT5C1B or NT5M or NT5C1B-RDH14.
- 9.6117e-07 prot_P49902 [extracellular] + pmet_HMR_7717 [mitochondria] → Pi [mitochondria] + uridine [mitochondria]. (No1), encoded by NT5C2.
- 9.6117e-07 prot_Q9BXI3 [extracellular] + pmet_HMR_7717 [mitochondria] → Pi [mitochondria] + uridine [mitochondria]. (No2), encoded by NT5C1A.
- 9.6117e-07 prot_Q9H0P0 [extracellular] + pmet_HMR_7717 [mitochondria] → Pi [mitochondria] + uridine [mitochondria]. (No3), encoded by NT5C3A.
- 2.8607e-07 prot_Q8TCD5 [extracellular] + pmet_HMR_7717 [mitochondria] → Pi [mitochondria] + uridine [mitochondria]. (No4), encoded by NT5C.
- 9.6117e-07 prot_P21589 [extracellular] + pmet_HMR_7717 [mitochondria] → Pi [mitochondria] + uridine [mitochondria]. (No5), encoded by NT5E.
- 9.6117e-07 prot_Q969T7 [extracellular] + pmet_HMR_7717 [mitochondria] → Pi [mitochondria] + uridine [mitochondria]. (No6), encoded by NT5C3B.
- 9.6117e-07 prot_Q96P26 [extracellular] + pmet_HMR_7717 [mitochondria] → Pi [mitochondria] + uridine [mitochondria]. (No7), encoded by NT5C1B.
- 2.8607e-07 prot_Q9NPB1 [extracellular] + pmet_HMR_7717 [mitochondria] → Pi [mitochondria] + uridine [mitochondria]. (No8), encoded by NT5M.
- ATP [mitochondria] + UMP [mitochondria] + 1.4775e-06 prot_Q5EBM0 [extracellular] → ADP [mitochondria] + UDP [mitochondria]. (reversible) (No1), encoded by CMPK2.
- ADP [nucleus] + UDP [nucleus] + 1.4775e-06 prot_P30085 [extracellular] → ATP [nucleus] + UMP [nucleus]. (No1), encoded by CMPK1.
- ADP + GTP → pmet_HMR_7882 in the nucleus. (arm), encoded by NME1-NME2 or NME1 or NME2.
- 5.623e-06 prot_P15531 [extracellular] + pmet_HMR_7882 [nucleus] → ATP [nucleus] + GDP [nucleus]. (No1), encoded by NME1.
- 5.623e-06 prot_P22392 [extracellular] + pmet_HMR_7882 [nucleus] → ATP [nucleus] + GDP [nucleus]. (No2), encoded by NME2.
- cGMP + H2O → pmet_HMR_8083 in the nucleus. (arm), encoded by PDE4A or PDE8A or PDE6C or PDE4C or ENSG00000112541 or PDE8B or PDE4D or PDE1A or PDE1B or PDE11A or PDE6A or PDE6B or IL18BP or PDE5A or PDE6H or PDE3B or PDE1C or PDE6D or PDE9A or PDE7B or PDE3A or PDE4B or PDE6G or PDE2A or PDE7A.
- 0.00023343 prot_P27815 [extracellular] + pmet_HMR_8083 [nucleus] → GMP [nucleus] + H+ [nucleus]. (No1), encoded by PDE4A.
- 0.00023343 prot_O60658 [extracellular] + pmet_HMR_8083 [nucleus] → GMP [nucleus] + H+ [nucleus]. (No2), encoded by PDE8A.
- 0.00012626 prot_P51160 [extracellular] + pmet_HMR_8083 [nucleus] → GMP [nucleus] + H+ [nucleus]. (No3), encoded by PDE6C.
- 0.00023343 prot_Q08493 [extracellular] + pmet_HMR_8083 [nucleus] → GMP [nucleus] + H+ [nucleus]. (No4), encoded by PDE4C.
- 0.00012626 prot_Q9Y233 [extracellular] + pmet_HMR_8083 [nucleus] → GMP [nucleus] + H+ [nucleus]. (No5), encoded by ENSG00000112541.
- 0.00023343 prot_O95263 [extracellular] + pmet_HMR_8083 [nucleus] → GMP [nucleus] + H+ [nucleus]. (No6), encoded by PDE8B.
- 0.00023343 prot_Q08499 [extracellular] + pmet_HMR_8083 [nucleus] → GMP [nucleus] + H+ [nucleus]. (No7), encoded by PDE4D.
- 4.1646e-07 prot_P54750 [extracellular] + pmet_HMR_8083 [nucleus] → GMP [nucleus] + H+ [nucleus]. (No8), encoded by PDE1A.
- 4.1646e-07 prot_Q01064 [extracellular] + pmet_HMR_8083 [nucleus] → GMP [nucleus] + H+ [nucleus]. (No9), encoded by PDE1B.
- 0.00012626 prot_Q9HCR9 [extracellular] + pmet_HMR_8083 [nucleus] → GMP [nucleus] + H+ [nucleus]. (No10), encoded by PDE11A.
- 0.00012626 prot_P16499 [extracellular] + pmet_HMR_8083 [nucleus] → GMP [nucleus] + H+ [nucleus]. (No11), encoded by PDE6A.
- 0.00012626 prot_P35913 [extracellular] + pmet_HMR_8083 [nucleus] → GMP [nucleus] + H+ [nucleus]. (No12), encoded by PDE6B.
- 0.00012626 prot_O95998 [extracellular] + pmet_HMR_8083 [nucleus] → GMP [nucleus] + H+ [nucleus]. (No13), encoded by IL18BP.
- 0.00012626 prot_O76074 [extracellular] + pmet_HMR_8083 [nucleus] → GMP [nucleus] + H+ [nucleus]. (No14), encoded by PDE5A.
- 0.00012626 prot_Q13956 [extracellular] + pmet_HMR_8083 [nucleus] → GMP [nucleus] + H+ [nucleus]. (No15), encoded by PDE6H.
- 4.1646e-07 prot_Q13370 [extracellular] + pmet_HMR_8083 [nucleus] → GMP [nucleus] + H+ [nucleus]. (No16), encoded by PDE3B.
- 4.1646e-07 prot_Q14123 [extracellular] + pmet_HMR_8083 [nucleus] → GMP [nucleus] + H+ [nucleus]. (No17), encoded by PDE1C.
- 0.00012626 prot_O43924 [extracellular] + pmet_HMR_8083 [nucleus] → GMP [nucleus] + H+ [nucleus]. (No18), encoded by PDE6D.
- 0.00012626 prot_O76083 [extracellular] + pmet_HMR_8083 [nucleus] → GMP [nucleus] + H+ [nucleus]. (No19), encoded by PDE9A.
- 0.00023343 prot_Q9NP56 [extracellular] + pmet_HMR_8083 [nucleus] → GMP [nucleus] + H+ [nucleus]. (No20), encoded by PDE7B.
- 4.1646e-07 prot_Q14432 [extracellular] + pmet_HMR_8083 [nucleus] → GMP [nucleus] + H+ [nucleus]. (No21), encoded by PDE3A.
- 0.00023343 prot_Q07343 [extracellular] + pmet_HMR_8083 [nucleus] → GMP [nucleus] + H+ [nucleus]. (No22), encoded by PDE4B.
- 0.00012626 prot_P18545 [extracellular] + pmet_HMR_8083 [nucleus] → GMP [nucleus] + H+ [nucleus]. (No23), encoded by PDE6G.
- 4.1646e-07 prot_O00408 [extracellular] + pmet_HMR_8083 [nucleus] → GMP [nucleus] + H+ [nucleus]. (No24), encoded by PDE2A.
- 0.00023343 prot_Q13946 [extracellular] + pmet_HMR_8083 [nucleus] → GMP [nucleus] + H+ [nucleus]. (No25), encoded by PDE7A.
- cGMP + H2O → pmet_HMR_8085 in the Golgi apparatus. (arm), encoded by PDE4A or PDE8A or PDE6C or PDE4C or ENSG00000112541 or PDE8B or PDE4D or PDE1A or PDE1B or PDE11A or PDE6A or PDE6B or IL18BP or PDE5A or PDE6H or PDE3B or PDE1C or PDE6D or PDE9A or PDE7B or PDE3A or PDE4B or PDE6G or PDE2A or PDE7A.
- 0.00023343 prot_P27815 [extracellular] + pmet_HMR_8085 [Golgi apparatus] → GMP [Golgi apparatus] + H+ [Golgi apparatus]. (No1), encoded by PDE4A.
- 0.00023343 prot_O60658 [extracellular] + pmet_HMR_8085 [Golgi apparatus] → GMP [Golgi apparatus] + H+ [Golgi apparatus]. (No2), encoded by PDE8A.
- 0.00012626 prot_P51160 [extracellular] + pmet_HMR_8085 [Golgi apparatus] → GMP [Golgi apparatus] + H+ [Golgi apparatus]. (No3), encoded by PDE6C.
- 0.00023343 prot_Q08493 [extracellular] + pmet_HMR_8085 [Golgi apparatus] → GMP [Golgi apparatus] + H+ [Golgi apparatus]. (No4), encoded by PDE4C.
- 0.00012626 prot_Q9Y233 [extracellular] + pmet_HMR_8085 [Golgi apparatus] → GMP [Golgi apparatus] + H+ [Golgi apparatus]. (No5), encoded by ENSG00000112541.
- 0.00023343 prot_O95263 [extracellular] + pmet_HMR_8085 [Golgi apparatus] → GMP [Golgi apparatus] + H+ [Golgi apparatus]. (No6), encoded by PDE8B.
- 0.00023343 prot_Q08499 [extracellular] + pmet_HMR_8085 [Golgi apparatus] → GMP [Golgi apparatus] + H+ [Golgi apparatus]. (No7), encoded by PDE4D.
- 4.1646e-07 prot_P54750 [extracellular] + pmet_HMR_8085 [Golgi apparatus] → GMP [Golgi apparatus] + H+ [Golgi apparatus]. (No8), encoded by PDE1A.
- 4.1646e-07 prot_Q01064 [extracellular] + pmet_HMR_8085 [Golgi apparatus] → GMP [Golgi apparatus] + H+ [Golgi apparatus]. (No9), encoded by PDE1B.
- 0.00012626 prot_Q9HCR9 [extracellular] + pmet_HMR_8085 [Golgi apparatus] → GMP [Golgi apparatus] + H+ [Golgi apparatus]. (No10), encoded by PDE11A.
- 0.00012626 prot_P16499 [extracellular] + pmet_HMR_8085 [Golgi apparatus] → GMP [Golgi apparatus] + H+ [Golgi apparatus]. (No11), encoded by PDE6A.
- 0.00012626 prot_P35913 [extracellular] + pmet_HMR_8085 [Golgi apparatus] → GMP [Golgi apparatus] + H+ [Golgi apparatus]. (No12), encoded by PDE6B.
- 0.00012626 prot_O95998 [extracellular] + pmet_HMR_8085 [Golgi apparatus] → GMP [Golgi apparatus] + H+ [Golgi apparatus]. (No13), encoded by IL18BP.
- 0.00012626 prot_O76074 [extracellular] + pmet_HMR_8085 [Golgi apparatus] → GMP [Golgi apparatus] + H+ [Golgi apparatus]. (No14), encoded by PDE5A.
- 0.00012626 prot_Q13956 [extracellular] + pmet_HMR_8085 [Golgi apparatus] → GMP [Golgi apparatus] + H+ [Golgi apparatus]. (No15), encoded by PDE6H.
- 4.1646e-07 prot_Q13370 [extracellular] + pmet_HMR_8085 [Golgi apparatus] → GMP [Golgi apparatus] + H+ [Golgi apparatus]. (No16), encoded by PDE3B.
- 4.1646e-07 prot_Q14123 [extracellular] + pmet_HMR_8085 [Golgi apparatus] → GMP [Golgi apparatus] + H+ [Golgi apparatus]. (No17), encoded by PDE1C.
- 0.00012626 prot_O43924 [extracellular] + pmet_HMR_8085 [Golgi apparatus] → GMP [Golgi apparatus] + H+ [Golgi apparatus]. (No18), encoded by PDE6D.
- 0.00012626 prot_O76083 [extracellular] + pmet_HMR_8085 [Golgi apparatus] → GMP [Golgi apparatus] + H+ [Golgi apparatus]. (No19), encoded by PDE9A.
- 0.00023343 prot_Q9NP56 [extracellular] + pmet_HMR_8085 [Golgi apparatus] → GMP [Golgi apparatus] + H+ [Golgi apparatus]. (No20), encoded by PDE7B.
- 4.1646e-07 prot_Q14432 [extracellular] + pmet_HMR_8085 [Golgi apparatus] → GMP [Golgi apparatus] + H+ [Golgi apparatus]. (No21), encoded by PDE3A.
- 0.00023343 prot_Q07343 [extracellular] + pmet_HMR_8085 [Golgi apparatus] → GMP [Golgi apparatus] + H+ [Golgi apparatus]. (No22), encoded by PDE4B.
- 0.00012626 prot_P18545 [extracellular] + pmet_HMR_8085 [Golgi apparatus] → GMP [Golgi apparatus] + H+ [Golgi apparatus]. (No23), encoded by PDE6G.
- 4.1646e-07 prot_O00408 [extracellular] + pmet_HMR_8085 [Golgi apparatus] → GMP [Golgi apparatus] + H+ [Golgi apparatus]. (No24), encoded by PDE2A.
- 0.00023343 prot_Q13946 [extracellular] + pmet_HMR_8085 [Golgi apparatus] → GMP [Golgi apparatus] + H+ [Golgi apparatus]. (No25), encoded by PDE7A.
- cAMP + H2O → pmet_HMR_8087 in the Golgi apparatus. (arm), encoded by PDE4A or PDE8A or PDE6C or PDE4C or ENSG00000112541 or PDE8B or PDE4D or PDE1A or PDE1B or PDE11A or PDE6A or PDE6B or IL18BP or PDE5A or PDE6H or PDE3B or PDE1C or PDE6D or PDE9A or PDE7B or PDE3A or PDE4B or PDE6G or PDE2A or PDE7A.
- 4.1459e-05 prot_P27815 [extracellular] + pmet_HMR_8087 [Golgi apparatus] → AMP [Golgi apparatus] + H+ [Golgi apparatus]. (No1), encoded by PDE4A.
- 4.1459e-05 prot_O60658 [extracellular] + pmet_HMR_8087 [Golgi apparatus] → AMP [Golgi apparatus] + H+ [Golgi apparatus]. (No2), encoded by PDE8A.
- 6.3131e-08 prot_P51160 [extracellular] + pmet_HMR_8087 [Golgi apparatus] → AMP [Golgi apparatus] + H+ [Golgi apparatus]. (No3), encoded by PDE6C.
- 4.1459e-05 prot_Q08493 [extracellular] + pmet_HMR_8087 [Golgi apparatus] → AMP [Golgi apparatus] + H+ [Golgi apparatus]. (No4), encoded by PDE4C.
- 4.8991e-07 prot_Q9Y233 [extracellular] + pmet_HMR_8087 [Golgi apparatus] → AMP [Golgi apparatus] + H+ [Golgi apparatus]. (No5), encoded by ENSG00000112541.
- 4.1459e-05 prot_O95263 [extracellular] + pmet_HMR_8087 [Golgi apparatus] → AMP [Golgi apparatus] + H+ [Golgi apparatus]. (No6), encoded by PDE8B.
- 4.1459e-05 prot_Q08499 [extracellular] + pmet_HMR_8087 [Golgi apparatus] → AMP [Golgi apparatus] + H+ [Golgi apparatus]. (No7), encoded by PDE4D.
- 4.8991e-07 prot_P54750 [extracellular] + pmet_HMR_8087 [Golgi apparatus] → AMP [Golgi apparatus] + H+ [Golgi apparatus]. (No8), encoded by PDE1A.
- 4.8991e-07 prot_Q01064 [extracellular] + pmet_HMR_8087 [Golgi apparatus] → AMP [Golgi apparatus] + H+ [Golgi apparatus]. (No9), encoded by PDE1B.
- 4.1459e-05 prot_Q9HCR9 [extracellular] + pmet_HMR_8087 [Golgi apparatus] → AMP [Golgi apparatus] + H+ [Golgi apparatus]. (No10), encoded by PDE11A.
- 6.3131e-08 prot_P16499 [extracellular] + pmet_HMR_8087 [Golgi apparatus] → AMP [Golgi apparatus] + H+ [Golgi apparatus]. (No11), encoded by PDE6A.
- 6.3131e-08 prot_P35913 [extracellular] + pmet_HMR_8087 [Golgi apparatus] → AMP [Golgi apparatus] + H+ [Golgi apparatus]. (No12), encoded by PDE6B.
- 4.1459e-05 prot_O95998 [extracellular] + pmet_HMR_8087 [Golgi apparatus] → AMP [Golgi apparatus] + H+ [Golgi apparatus]. (No13), encoded by IL18BP.
- 6.3131e-08 prot_O76074 [extracellular] + pmet_HMR_8087 [Golgi apparatus] → AMP [Golgi apparatus] + H+ [Golgi apparatus]. (No14), encoded by PDE5A.
- 6.3131e-08 prot_Q13956 [extracellular] + pmet_HMR_8087 [Golgi apparatus] → AMP [Golgi apparatus] + H+ [Golgi apparatus]. (No15), encoded by PDE6H.
- 4.8991e-07 prot_Q13370 [extracellular] + pmet_HMR_8087 [Golgi apparatus] → AMP [Golgi apparatus] + H+ [Golgi apparatus]. (No16), encoded by PDE3B.
- 4.8991e-07 prot_Q14123 [extracellular] + pmet_HMR_8087 [Golgi apparatus] → AMP [Golgi apparatus] + H+ [Golgi apparatus]. (No17), encoded by PDE1C.
- 4.1459e-05 prot_O43924 [extracellular] + pmet_HMR_8087 [Golgi apparatus] → AMP [Golgi apparatus] + H+ [Golgi apparatus]. (No18), encoded by PDE6D.
- 6.3131e-08 prot_O76083 [extracellular] + pmet_HMR_8087 [Golgi apparatus] → AMP [Golgi apparatus] + H+ [Golgi apparatus]. (No19), encoded by PDE9A.
- 4.1459e-05 prot_Q9NP56 [extracellular] + pmet_HMR_8087 [Golgi apparatus] → AMP [Golgi apparatus] + H+ [Golgi apparatus]. (No20), encoded by PDE7B.
- 4.8991e-07 prot_Q14432 [extracellular] + pmet_HMR_8087 [Golgi apparatus] → AMP [Golgi apparatus] + H+ [Golgi apparatus]. (No21), encoded by PDE3A.
- 4.1459e-05 prot_Q07343 [extracellular] + pmet_HMR_8087 [Golgi apparatus] → AMP [Golgi apparatus] + H+ [Golgi apparatus]. (No22), encoded by PDE4B.
- 6.3131e-08 prot_P18545 [extracellular] + pmet_HMR_8087 [Golgi apparatus] → AMP [Golgi apparatus] + H+ [Golgi apparatus]. (No23), encoded by PDE6G.
- 4.8991e-07 prot_O00408 [extracellular] + pmet_HMR_8087 [Golgi apparatus] → AMP [Golgi apparatus] + H+ [Golgi apparatus]. (No24), encoded by PDE2A.
- 4.1459e-05 prot_Q13946 [extracellular] + pmet_HMR_8087 [Golgi apparatus] → AMP [Golgi apparatus] + H+ [Golgi apparatus]. (No25), encoded by PDE7A.
- ADP-glucose + H2O → pmet_HMR_8443 in the cytosol. (arm), encoded by NUDT5 or ADPRM or NUDT9.
- 1.9984e-06 prot_Q9UKK9 [extracellular] + pmet_HMR_8443 [cytosol] → AMP [cytosol] + glucose-1-phosphate [cytosol] + 2 H+ [cytosol]. (No1), encoded by NUDT5.
- 1.298e-06 prot_Q3LIE5 [extracellular] + pmet_HMR_8443 [cytosol] → AMP [cytosol] + glucose-1-phosphate [cytosol] + 2 H+ [cytosol]. (No2), encoded by ADPRM.
- 3.0525e-05 prot_Q9BW91 [extracellular] + pmet_HMR_8443 [cytosol] → AMP [cytosol] + glucose-1-phosphate [cytosol] + 2 H+ [cytosol]. (No3), encoded by NUDT9.
- ADP-mannose + H2O → pmet_HMR_8444 in the cytosol. (arm), encoded by NUDT5 or ADPRM or NUDT9.
- 2.8345e-06 prot_Q9UKK9 [extracellular] + pmet_HMR_8444 [cytosol] → AMP [cytosol] + 2 H+ [cytosol] + mannose-1-phosphate [cytosol]. (No1), encoded by NUDT5.
- 1.1574e-06 prot_Q3LIE5 [extracellular] + pmet_HMR_8444 [cytosol] → AMP [cytosol] + 2 H+ [cytosol] + mannose-1-phosphate [cytosol]. (No2), encoded by ADPRM.
- 4.6296e-06 prot_Q9BW91 [extracellular] + pmet_HMR_8444 [cytosol] → AMP [cytosol] + 2 H+ [cytosol] + mannose-1-phosphate [cytosol]. (No3), encoded by NUDT9.
- ATP + cytidine → pmet_HMR_8445 in the mitochondria. (arm), encoded by UCK1 or UCK2 or UCKL1.
- 8.6806e-05 prot_Q9HA47 [extracellular] + pmet_HMR_8445 [mitochondria] → ADP [mitochondria] + CMP [mitochondria] + H+ [mitochondria]. (No1), encoded by UCK1.
- 8.6806e-05 prot_Q9BZX2 [extracellular] + pmet_HMR_8445 [mitochondria] → ADP [mitochondria] + CMP [mitochondria] + H+ [mitochondria]. (No2), encoded by UCK2.
- 8.6806e-05 prot_Q9NWZ5 [extracellular] + pmet_HMR_8445 [mitochondria] → ADP [mitochondria] + CMP [mitochondria] + H+ [mitochondria]. (No3), encoded by UCKL1.
- cytidine [nucleus] + H2O [nucleus] + 5.787e-05 prot_Q9GZX7 [extracellular] → NH3 [nucleus] + uridine [nucleus]. (No1), encoded by AICDA.
- deoxyadenosine + H2O + 1.5432e-06 prot_P00813 → deoxyinosine + NH3 in the extracellular. (No1), encoded by ADA.
- ATP + 2 H2O → pmet_HMR_8474 in the extracellular. (arm), encoded by ENTPD2 or ENTPD1 or ENTPD3 or CANT1 or ENTPD5 or ENTPD8 or ENTPD4 or ENTPD6.